Pathway: Pyruvate metabolism - Amycolatopsis sp. AA4
KEGG pathway amyc00620
Organism: Amycolatopsis sp. AA4 (Prokaryotes > Bacteria > Actinomycetota > Amycolatopsis)
The steps and any description are KEGG's general ones. This genome's genes are matched to them by orthology.
Class: Metabolism > Carbohydrate metabolism

Pyruvate oxidation, pyruvate => acetyl-CoA (module M00307, complete in this genome):
Step 1: Pyruvate + Thiamin diphosphate => 2-(alpha-Hydroxyethyl)thiamine diphosphate. Pyruvate + Thiamin diphosphate <=> 2-(alpha-Hydroxyethyl)thiamine diphosphate + CO2 (R00014, EC 1.2.4.1). Catalysed by pyruvate dehydrogenase E1 component: CU254_22050, aceE (CU254_08605).
Step 2: 2-(alpha-Hydroxyethyl)thiamine diphosphate + Enzyme N6-(lipoyl)lysine <=> [Dihydrolipoyllysine-residue acetyltransferase] S-acetyldihydrolipoyllysine + Thiamin diphosphate (R03270, EC 1.2.4.1). Catalysed by pyruvate dehydrogenase E1 component: CU254_22050, aceE.
Step 3: [Dihydrolipoyllysine-residue acetyltransferase] S-acetyldihydrolipoyllysine <=> Acetyl-CoA + Enzyme N6-(dihydrolipoyl)lysine. Acetyl-CoA + Enzyme N6-(dihydrolipoyl)lysine <=> CoA + [Dihydrolipoyllysine-residue acetyltransferase] S-acetyldihydrolipoyllysine (R02569, EC 2.3.1.12). Catalysed by pyruvate dehydrogenase E2 component (dihydrolipoyllysine-residue acetyltransferase): sucB (CU254_08770).
- Alternative to steps 1-3: Pyruvate => Acetyl-CoA. Pyruvate + CoA + NAD+ <=> Acetyl-CoA + CO2 + NADH + H+ (R00209, EC 1.2.1.104). Catalysed by pyruvate dehydrogenase E1 component: CU254_22050, aceE; dihydrolipoyl dehydrogenase: lpdA (CU254_28070), lpdA (CU254_08775); pyruvate dehydrogenase E2 component (dihydrolipoyllysine-residue acetyltransferase): sucB. Alternatively: 2 Reduced ferredoxin + Acetyl-CoA + CO2 + 2 H+ <=> 2 Oxidized ferredoxin + Pyruvate + CoA (R01196, EC 1.2.7.11). Catalysed by 2-oxoglutarate/2-oxoacid ferredoxin oxidoreductase subunit alpha: CU254_01440; 2-oxoglutarate/2-oxoacid ferredoxin oxidoreductase subunit beta: CU254_01435.
Step 4: Enzyme N6-(dihydrolipoyl)lysine <=> Enzyme N6-(lipoyl)lysine. Enzyme N6-(dihydrolipoyl)lysine + NAD+ <=> Enzyme N6-(lipoyl)lysine + NADH + H+ (R07618, EC 1.8.1.4). Catalysed by dihydrolipoyl dehydrogenase: lpdA.

Further reactions:
- Acetyl-CoA <=> Acetyl phosphate. Acetyl-CoA + Orthophosphate <=> CoA + Acetyl phosphate (R00230, EC 2.3.1.8). Catalysed by phosphotransacetylase: CU254_17625.
- Oxaloacetate <=> (S)-Malate. (S)-Malate + NAD+ <=> Oxaloacetate + NADH + H+ (R00342, EC 1.1.1.37). Catalysed by malate dehydrogenase: CU254_19595.
- Phosphoenolpyruvate => Pyruvate. ATP + Pyruvate <=> ADP + Phosphoenolpyruvate (R00200, EC 2.7.1.40). Catalysed by pyruvate kinase: pyk (CU254_10160).
- Acetyl phosphate => Acetate. Acetyl phosphate + H2O <=> Acetate + Orthophosphate (R00317, EC 3.6.1.7). Catalysed by acylphosphatase: CU254_07735.
- Acetate <=> Acetyl-CoA. ATP + Acetate + CoA <=> ADP + Acetyl-CoA + Orthophosphate (R00229, EC 6.2.1.13). Catalysed by acetate---CoA ligase (ADP-forming): CU254_20725.
- Acetate <=> Acetyl adenylate. ATP + Acetate <=> Diphosphate + Acetyl adenylate (R00316, EC 6.2.1.1). Catalysed by acetyl-CoA synthetase: acs (CU254_36680), CU254_20275, CU254_14445.
- Acetyl adenylate <=> Acetyl-CoA. Acetyl adenylate + CoA <=> AMP + Acetyl-CoA (R00236, EC 6.2.1.1). Catalysed by acetyl-CoA synthetase: acs, CU254_20275, CU254_14445.
- Acetyl-CoA => Acetoacetyl-CoA. 2 Acetyl-CoA <=> CoA + Acetoacetyl-CoA (R00238, EC 2.3.1.16, 2.3.1.9). Catalysed by acetyl-CoA C-acetyltransferase: CU254_38690, CU254_32095, CU254_33070, CU254_06350, CU254_18700, CU254_24000, CU254_23935, CU254_10550, CU254_10570.
- Acetyl-CoA => (S)-Malate. (S)-Malate + CoA <=> Acetyl-CoA + H2O + Glyoxylate (R00472, EC 2.3.3.9). Catalysed by malate synthase: CU254_06655, aceB (CU254_07780).
- (S)-Malate <=> Pyruvate. (S)-Malate + NAD+ <=> Pyruvate + CO2 + NADH + H+ (R00214, EC 1.1.1.38). Catalysed by malate dehydrogenase (oxaloacetate-decarboxylating): CU254_32325, CU254_35295, CU254_23580.
- Pyruvate => Oxaloacetate. ATP + Pyruvate + HCO3- <=> ADP + Orthophosphate + Oxaloacetate (R00344, EC 6.4.1.1). Catalysed by pyruvate carboxylase: CU254_07195.
- Pyruvate => Acetate. Pyruvate + Ubiquinone + H2O <=> Acetate + Ubiquinol + CO2 (R03145, EC 1.2.5.1). Catalysed by pyruvate dehydrogenase (quinone): CU254_21395, CU254_15450.
- Acetyl-CoA => Malonyl-CoA. ATP + Acetyl-CoA + HCO3- <=> ADP + Orthophosphate + Malonyl-CoA (R00742, EC 6.4.1.2). Catalysed by acetyl-CoA carboxylase, biotin carboxylase subunit: CU254_12415; acetyl-CoA carboxylase biotin carboxyl carrier protein: CU254_12905, CU254_12410; acetyl-CoA/propionyl-CoA/long-chain acyl-CoA carboxylase, biotin carboxylase, biotin carboxyl carrier protein: CU254_03210; acetyl-CoA/propionyl-CoA carboxylase carboxyl transferase subunit: CU254_12900.
- Acetyl-CoA => alpha-Isopropylmalate. alpha-Isopropylmalate + CoA <=> Acetyl-CoA + 3-Methyl-2-oxobutanoic acid + H2O (R01213, EC 2.3.3.13). Catalysed by 2-isopropylmalate synthase: CU254_34050, CU254_06950, leuA (CU254_37005).
- Phosphoenolpyruvate => Pyruvate. Nucleoside triphosphate + Pyruvate <=> NDP + Phosphoenolpyruvate (R02320, EC 2.7.1.40). Catalysed by pyruvate kinase: pyk.
- Oxaloacetate <=> Phosphoenolpyruvate. GTP + Oxaloacetate <=> GDP + Phosphoenolpyruvate + CO2 (R00431, EC 4.1.1.32). Catalysed by phosphoenolpyruvate carboxykinase (GTP): CU254_38775.
- Oxaloacetate <=> Phosphoenolpyruvate. ITP + Oxaloacetate <=> IDP + Phosphoenolpyruvate + CO2 (R00726, EC 4.1.1.32). Catalysed by phosphoenolpyruvate carboxykinase (GTP): CU254_38775.
- (S)-Malate <=> Fumarate. (S)-Malate <=> Fumarate + H2O (R01082, EC 4.2.1.2). Catalysed by fumarate hydratase, class I: CU254_10680; fumarate hydratase, class II: aspA (CU254_32860).
- (S)-Lactate => Pyruvate. (S)-Lactate + 2 Ferricytochrome c <=> Pyruvate + 2 Ferrocytochrome c + 2 H+ (R00196, EC 1.1.2.3). Catalysed by L-lactate dehydrogenase (cytochrome): CU254_20430, CU254_08600.
- (S)-Lactate => Acetate. (S)-Lactate + Oxygen <=> Acetate + CO2 + H2O (R00319, EC 1.13.12.4). Catalysed by lactate 2-monooxygenase: CU254_37755.
- Ethanol <=> Acetaldehyde. Ethanol + NADP+ <=> Acetaldehyde + NADPH + H+ (R00746, EC 1.1.1.2). Catalysed by alcohol dehydrogenase (NADP+): CU254_00965.
- Acetaldehyde <=> Acetyl-CoA. Acetaldehyde + CoA + NAD+ <=> Acetyl-CoA + NADH + H+ (R00228, EC 1.2.1.10). Catalysed by acetaldehyde dehydrogenase: CU254_20395.
- Acetaldehyde <=> Acetate. Acetaldehyde + NAD+ + H2O <=> Acetate + NADH + H+ (R00710, EC 1.2.1.3). Catalysed by aldehyde dehydrogenase (NAD+): CU254_02975, CU254_22060.
- Acetaldehyde <=> Acetate. Acetaldehyde + NADP+ + H2O <=> Acetate + NADPH + H+ (R00711, EC 1.2.1.-). Catalysed by aldehyde dehydrogenase: CU254_33990.
- Ethanol <=> Acetaldehyde. Ethanol + NAD+ <=> Acetaldehyde + NADH + H+ (R00754, EC 1.1.1.1). Catalysed by S-(hydroxymethyl)glutathione dehydrogenase / alcohol dehydrogenase: CU254_22055.
- (R)-S-Lactoylglutathione => (R)-Lactate. (R)-S-Lactoylglutathione + H2O <=> Glutathione + (R)-Lactate (R01736, EC 3.1.2.6). Catalysed by hydroxyacylglutathione hydrolase: CU254_21435.
- Methylglyoxal => (R)-Lactate. (R)-Lactate <=> Methylglyoxal + H2O (R09796, EC 4.2.1.130). Catalysed by D-lactate dehydratase: CU254_23335.
- (R)-S-Lactoylglutathione <=> Methylglyoxal. (R)-S-Lactoylglutathione <=> Glutathione + Methylglyoxal (R02530, EC 4.4.1.5). Catalysed by lactoylglutathione lyase: CU254_22250.

Modules complete in this genome:
- Pyruvate oxidation, pyruvate => acetyl-CoA (M00307)
